AGORA2 Yersinia enterocolitica subsp palearctica YE 149: Taurine and hypotaurine metabolism
Organism: Yersinia enterocolitica subsp palearctica YE 149
3 reactions and 5 genes.

1. 3-Sulfoalanine Carboxy-Lyase (LCYSTCBOXL), EC 4.1.1.15, 4.1.1.29
   L-cysteate(1-) + H+ -> CO2 + Taurine  (cytosol)
   Genes: WP_005157082.1

2. L-arginine:taurine amidinotransferase (TAUAT)
   L-arginine + Taurine <-> Ornithine + Taurocyamine  (cytosol)
   Genes: YE149_RS15650 or YE149_RS02840 or WP_005157047.1

3. Hypotaurine:NAD+ Oxidoreductase (r0381)
   H2O + Hypotaurine + NAD+ <-> H+ + NADH + Taurine  (cytosol)
   Genes: WP_005157379.1

Genes: WP_005157082.1, YE149_RS15650, YE149_RS02840, WP_005157047.1, WP_005157379.1